Peroxisome - Vibrio anguillarum M3
KEGG pathway lag04146
Organism: Vibrio anguillarum M3 (Prokaryotes > Bacteria > other Gammaproteobacteria > Vibrio)
Projected from a reference pathway through KEGG orthologs, so not all of it need apply to this organism.
Only part of this genome's gene assignments is listed here.
Class: Cellular Processes > Transport and catabolism

## Genes
N175_09490: isocitrate dehydrogenase [K00031; EC 1.1.1.42]
N175_14075: alanine-glyoxylate transaminase / serine-glyoxylate transaminase / serine-pyruvate transaminase [K00830; EC 2.6.1.44, 2.6.1.45, 2.6.1.51]
N175_03650: long-chain-fatty-acid---CoA ligase [K01897; EC 6.2.1.3]
N175_04320: long-chain-fatty-acid---CoA ligase [K01897; EC 6.2.1.3]
N175_06110: long-chain-fatty-acid---CoA ligase [K01897; EC 6.2.1.3]
N175_10145: long-chain-fatty-acid---CoA ligase [K01897; EC 6.2.1.3]
